A KEGG organism pathway
Organism: Helicobacter pylori SNT49 (Prokaryotes > Bacteria > Campylobacterota > Helicobacter)
Derived from the reference map by orthology, which does not show that the pathway is active here.

Reaction sequence 1:
1) D-Fructose 6-phosphate => D-Glucosamine 6-phosphate. L-Glutamine + D-Fructose 6-phosphate <=> L-Glutamate + D-Glucosamine 6-phosphate (R00768, EC 2.6.1.16). Catalysed by glutamine---fructose-6-phosphate transaminase (isomerizing): HPSNT_07585.
2) D-Glucosamine 6-phosphate => alpha-D-Glucosamine 1-phosphate. alpha-D-Glucosamine 1-phosphate <=> D-Glucosamine 6-phosphate (R02060, EC 5.4.2.10). Catalysed by phosphoglucosamine mutase: glmM (HPSNT_00550).
3) alpha-D-Glucosamine 1-phosphate => N-Acetyl-alpha-D-glucosamine 1-phosphate. Acetyl-CoA + alpha-D-Glucosamine 1-phosphate <=> CoA + N-Acetyl-alpha-D-glucosamine 1-phosphate (R05332, EC 2.3.1.157). Catalysed by bifunctional UDP-N-acetylglucosamine pyrophosphorylase / glucosamine-1-phosphate N-acetyltransferase: glmU (HPSNT_03525).
4) N-Acetyl-alpha-D-glucosamine 1-phosphate => UDP-N-acetyl-alpha-D-glucosamine. UTP + N-Acetyl-alpha-D-glucosamine 1-phosphate <=> Diphosphate + UDP-N-acetyl-alpha-D-glucosamine (R00416, EC 2.7.7.23). Catalysed by bifunctional UDP-N-acetylglucosamine pyrophosphorylase / glucosamine-1-phosphate N-acetyltransferase: glmU.
5) UDP-N-acetyl-alpha-D-glucosamine => UDP-N-acetyl-3-(1-carboxyvinyl)-D-glucosamine. Phosphoenolpyruvate + UDP-N-acetyl-alpha-D-glucosamine <=> UDP-N-acetyl-3-(1-carboxyvinyl)-D-glucosamine + Orthophosphate (R00660, EC 2.5.1.7). Catalysed by UDP-N-acetylglucosamine 1-carboxyvinyltransferase: HPSNT_03340.
6) UDP-N-acetyl-3-(1-carboxyvinyl)-D-glucosamine => UDP-N-acetylmuramate. UDP-N-acetylmuramate + NAD+ <=> UDP-N-acetyl-3-(1-carboxyvinyl)-D-glucosamine + NADH + H+ (R03191, EC 1.3.1.98). Catalysed by UDP-N-acetylmuramate dehydrogenase: murB (HPSNT_06985). Alternatively: UDP-N-acetylmuramate + NADP+ <=> UDP-N-acetyl-3-(1-carboxyvinyl)-D-glucosamine + NADPH + H+ (R03192, EC 1.3.1.98). Catalysed by UDP-N-acetylmuramate dehydrogenase: murB.

Reaction sequence 2:
1) UDP-N-acetyl-alpha-D-glucosamine => UDP-2-acetamido-2,6-dideoxy-beta-L-arabino-hexos-4-ulose. UDP-N-acetyl-alpha-D-glucosamine <=> UDP-2-acetamido-2,6-dideoxy-beta-L-arabino-hexos-4-ulose + H2O (R09697, EC 4.2.1.115). Catalysed by UDP-N-acetylglucosamine 4,6-dehydratase: HPSNT_04355.
2) UDP-2-acetamido-2,6-dideoxy-beta-L-arabino-hexos-4-ulose => UDP-4-amino-4,6-dideoxy-N-acetyl-beta-L-altrosamine. UDP-4-amino-4,6-dideoxy-N-acetyl-beta-L-altrosamine + 2-Oxoglutarate <=> UDP-2-acetamido-2,6-dideoxy-beta-L-arabino-hexos-4-ulose + L-Glutamate (R09825, EC 2.6.1.92). Catalysed by UDP-4-amino-4,6-dideoxy-L-N-acetyl-beta-L-altrosamine transaminase: HPSNT_05400.
3) UDP-4-amino-4,6-dideoxy-N-acetyl-beta-L-altrosamine => UDP-2,4-bis(acetamido)-2,4,6-trideoxy-beta-L-altropyranose. UDP-4-amino-4,6-dideoxy-N-acetyl-beta-L-altrosamine + Acetyl-CoA <=> UDP-2,4-bis(acetamido)-2,4,6-trideoxy-beta-L-altropyranose + CoA (R09842, EC 2.3.1.202). Catalysed by UDP-4-amino-4,6-dideoxy-N-acetyl-beta-L-altrosamine N-acetyltransferase: HPSNT_01815.
4) UDP-2,4-bis(acetamido)-2,4,6-trideoxy-beta-L-altropyranose => 2,4-Bis(acetamido)-2,4,6-trideoxy-beta-L-altropyranose. UDP-2,4-bis(acetamido)-2,4,6-trideoxy-beta-L-altropyranose + H2O <=> 2,4-Bis(acetamido)-2,4,6-trideoxy-beta-L-altropyranose + UDP (R09834, EC 3.6.1.57). Catalysed by UDP-2,4-diacetamido-2,4,6-trideoxy-beta-L-altropyranose hydrolase: HPSNT_01810.
5) 2,4-Bis(acetamido)-2,4,6-trideoxy-beta-L-altropyranose => Pseudaminic acid. 2,4-Bis(acetamido)-2,4,6-trideoxy-beta-L-altropyranose + Phosphoenolpyruvate + H2O <=> Pseudaminic acid + Orthophosphate (R09841, EC 2.5.1.97). Catalysed by pseudaminic acid synthase: HPSNT_01075.
6) Pseudaminic acid => CMP-pseudaminic acid. Pseudaminic acid + CTP <=> CMP-pseudaminic acid + Diphosphate (R09843, EC 2.7.7.81). Catalysed by pseudaminic acid cytidylyltransferase: HPSNT_01805.

Reaction sequence 3:
1) Sedoheptulose 7-phosphate <=> D-glycero-beta-D-manno-Heptose 7-phosphate (R05645, EC 5.3.1.28). Catalysed by D-sedoheptulose 7-phosphate isomerase: HPSNT_04435.
2) D-glycero-beta-D-manno-Heptose 7-phosphate => D-glycero-beta-D-manno-Heptose 1,7-bisphosphate. ATP + D-glycero-beta-D-manno-Heptose 7-phosphate <=> ADP + D-glycero-beta-D-manno-Heptose 1,7-bisphosphate (R05646, EC 2.7.1.167). Catalysed by D-beta-D-heptose 7-phosphate kinase / D-beta-D-heptose 1-phosphate adenosyltransferase: HPSNT_04440.
3) D-glycero-beta-D-manno-Heptose 1,7-bisphosphate => D-glycero-beta-D-manno-Heptose 1-phosphate. D-glycero-beta-D-manno-Heptose 1,7-bisphosphate + H2O <=> D-glycero-beta-D-manno-Heptose 1-phosphate + Orthophosphate (R05647, EC 3.1.3.82). Catalysed by D-glycero-D-manno-heptose 1,7-bisphosphate phosphatase: HPSNT_04450.
4) D-glycero-beta-D-manno-Heptose 1-phosphate => ADP-D-glycero-beta-D-manno-heptose. ATP + D-glycero-beta-D-manno-Heptose 1-phosphate <=> Diphosphate + ADP-D-glycero-beta-D-manno-heptose (R05644, EC 2.7.7.70). Catalysed by D-beta-D-heptose 7-phosphate kinase / D-beta-D-heptose 1-phosphate adenosyltransferase: HPSNT_04440.
5) ADP-D-glycero-beta-D-manno-heptose <=> ADP-L-glycero-beta-D-manno-heptose (R05176, EC 5.1.3.20). Catalysed by ADP-L-glycero-D-manno-heptose 6-epimerase: HPSNT_04445.

Reaction sequence 4:
1) D-Ribulose 5-phosphate => D-Arabinose 5-phosphate. D-Arabinose 5-phosphate <=> D-Ribulose 5-phosphate (R01530, EC 5.3.1.13). Catalysed by arabinose-5-phosphate isomerase: HPSNT_07030.
2) D-Arabinose 5-phosphate => 3-Deoxy-D-manno-octulosonate 8-phosphate. 3-Deoxy-D-manno-octulosonate 8-phosphate + Orthophosphate <=> Phosphoenolpyruvate + D-Arabinose 5-phosphate + H2O (R03254, EC 2.5.1.55). Catalysed by 2-dehydro-3-deoxyphosphooctonate aldolase (KDO 8-P synthase): HPSNT_00015.
3) 3-Deoxy-D-manno-octulosonate 8-phosphate => 3-Deoxy-D-manno-octulosonate. 3-Deoxy-D-manno-octulosonate 8-phosphate + H2O <=> 3-Deoxy-D-manno-octulosonate + Orthophosphate (R03350, EC 3.1.3.45). Catalysed by 3-deoxy-D-manno-octulosonate 8-phosphate phosphatase (KDO 8-P phosphatase): HPSNT_07880.
4) 3-Deoxy-D-manno-octulosonate => CMP-3-deoxy-D-manno-octulosonate. CTP + 3-Deoxy-D-manno-octulosonate <=> Diphosphate + CMP-3-deoxy-D-manno-octulosonate (R03351, EC 2.7.7.38). Catalysed by 3-deoxy-manno-octulosonate cytidylyltransferase (CMP-KDO synthetase): HPSNT_01340.

Reaction sequence 5:
1) alpha-D-Glucose => alpha-D-Glucose 6-phosphate. ATP + alpha-D-Glucose <=> ADP + alpha-D-Glucose 6-phosphate (R01786, EC 2.7.1.2). Catalysed by glucokinase: glk (HPSNT_05470).
2) alpha-D-Glucose 6-phosphate => D-Glucose 1-phosphate. D-Glucose 1-phosphate <=> alpha-D-Glucose 6-phosphate (R00959, EC 5.4.2.2). Catalysed by phosphomannomutase / phosphoglucomutase: HPSNT_06405.
3) D-Glucose 1-phosphate => UDP-glucose. UTP + D-Glucose 1-phosphate <=> Diphosphate + UDP-glucose (R00289, EC 2.7.7.9). Catalysed by UTP--glucose-1-phosphate uridylyltransferase: HPSNT_03330.

Reaction sequence 6:
1) GDP-mannose => GDP-4-dehydro-6-deoxy-D-mannose. GDP-mannose <=> GDP-4-dehydro-6-deoxy-D-mannose + H2O (R00888, EC 4.2.1.47). Catalysed by GDPmannose 4,6-dehydratase: HPSNT_00205.
2) GDP-4-dehydro-6-deoxy-D-mannose => GDP-L-fucose. GDP-L-fucose + NADP+ <=> GDP-4-dehydro-6-deoxy-D-mannose + NADPH + H+ (R05692, EC 1.1.1.271). Catalysed by GDP-L-fucose synthase: HPSNT_00210.

Reaction sequence 7 (genes listed for only part of it):
1) D-Fructose 6-phosphate <=> D-Mannose 6-phosphate. Reaction R00772. No gene is listed for this step.
2) D-Mannose 6-phosphate <=> D-Mannose 1-phosphate (R01818, EC 5.4.2.8). Catalysed by phosphomannomutase / phosphoglucomutase: HPSNT_06405.
3) D-Mannose 1-phosphate => GDP-mannose. GTP + D-Mannose 1-phosphate <=> Diphosphate + GDP-mannose (R00885, EC 2.7.7.13). Catalysed by mannose-1-phosphate guanylyltransferase: HPSNT_00200.
4) GDP-mannose => GDP-4-dehydro-6-deoxy-D-mannose. Reaction R00888 (HPSNT_00205), as in step 1 of reaction sequence 6.
5) GDP-4-dehydro-6-deoxy-D-mannose => GDP-4-amino-4,6-dideoxy-alpha-D-mannose. Reaction R10460. No gene is listed for this step.

Reaction sequence 8 (genes listed for only part of it):
1) Sedoheptulose 7-phosphate <=> D-glycero-alpha-D-manno-Heptose 7-phosphate (R09769, EC 5.3.1.28). Catalysed by D-sedoheptulose 7-phosphate isomerase: HPSNT_04435.
2) D-glycero-alpha-D-manno-Heptose 7-phosphate => D-glycero-alpha-D-manno-Heptose 1,7-bisphosphate. Reaction R09770. No gene is listed for this step.
3) D-glycero-alpha-D-manno-Heptose 1,7-bisphosphate => D-glycero-alpha-D-manno-Heptose 1-phosphate. D-glycero-alpha-D-manno-Heptose 1,7-bisphosphate + H2O <=> D-glycero-alpha-D-manno-Heptose 1-phosphate + Orthophosphate (R09771, EC 3.1.3.83). Catalysed by D-glycero-D-manno-heptose 1,7-bisphosphate phosphatase: HPSNT_04450.
4) D-glycero-alpha-D-manno-Heptose 1-phosphate => GDP-D-glycero-alpha-D-manno-heptose. Reaction R09772. No gene is listed for this step.

Further reactions:
- UDP-N-acetyl-2-amino-2-deoxy-D-glucuronate => UDP-2-acetamido-2-deoxy-alpha-D-ribo-hex-3-uluronate. UDP-N-acetyl-2-amino-2-deoxy-D-glucuronate + NAD+ <=> UDP-2-acetamido-2-deoxy-alpha-D-ribo-hex-3-uluronate + NADH + H+ (R10140, EC 1.1.1.335). Catalysed by UDP-N-acetyl-2-amino-2-deoxyglucuronate dehydrogenase: HPSNT_03505.
- UDP-glucose <=> UDP-alpha-D-galactose (R00291, EC 5.1.3.2). Catalysed by UDP-glucose 4-epimerase: HPSNT_05425.
- alpha-D-Glucose 6-phosphate <=> D-Fructose 6-phosphate (R13199, EC 5.3.1.9). Catalysed by glucose-6-phosphate isomerase: pgi (HPSNT_05820).

The pathway described above: Biosynthesis of nucleotide sugars - Helicobacter pylori SNT49
KEGG pathway hen01250
Class: Pathway map

Modules complete in this genome:
- CMP-KDO biosynthesis, ribulose-5P => CMP-KDO (M00063)
- ADP-LDmanHep biosynthesis, sedoheptulose-7P => ADP-LDmanHep (M00064)
- UDP-Glc biosynthesis, Glc => UDP-Glc (M00549)
- UDP-GlcNAc biosynthesis, prokaryotes, Fru-6P => UDP-GlcNAc (M00909)
- UDP-MurNAc biosynthesis, Fru-6P => UDP-MurNAc (M00995)
- GDP-L-Fuc biosynthesis, GDP-Man => GDP-L-Fuc (M01016)
- CMP-Pse5Ac7Ac biosynthesis, UDP-GlcNAc => CMP-Pse5Ac7Ac (M01007)
